One subsystem of . (ModelSEED/MicrobiomeNotebooks), a genome-scale metabolic model of Roseburia inulinivorans DSM 16841: 4 reactions.
The model file names no subsystems; reactions are grouped by the subsystem or pathway that their identifiers have in BiGG, VMH, KEGG or MetaCyc, so a group may be only a fragment of its pathway.

1. rxn44084_c0, EC 2.7.7.67
   (2S)-2,3-bis{[(3R,7R,11R)-3,7,11,15-tetramethylhexadecyl]oxy}propyl phosphate + CTP → 5'-O-[({[(2S)-2,3-bis{[(3R,7R,11R)-3,7,11,15-tetramethylhexadecyl]oxy}propoxy]phosphinato}oxy)phosphinato]cytidine + PPi  (cytosol)

2. rxn41413_c0, EC 2.7.8.38
   L-Serine + 5'-O-[({[(2S)-2,3-bis{[(3R,7R,11R)-3,7,11,15-tetramethylhexadecyl]oxy}propoxy]phosphinato}oxy)phosphinato]cytidine → CMP + H+ + (2S,8S,13R,17R,21R)-2-azaniumyl-13,17,21,25-tetramethyl-5-oxido-8-{[(3R,7R,11R)-3,7,11,15-tetramethylhexadecyl]oxy}-4,6,10-trioxa-5-phosphahexacosan-1-oate 5-oxide  (cytosol)

3. rxn45998_c0
   H+ + (2S,8S,13R,17R,21R)-2-azaniumyl-13,17,21,25-tetramethyl-5-oxido-8-{[(3R,7R,11R)-3,7,11,15-tetramethylhexadecyl]oxy}-4,6,10-trioxa-5-phosphahexacosan-1-oate 5-oxide → CO2 + 2,3-O-phytanyl-sn-glycero-1-phosphoethanolamine  (cytosol)

4. archaetidylserine decarboxylase
   H+ + (2S,8S,12E,16E,20E)-2-azaniumyl-13,17,21,25-tetramethyl-5-oxido-8-{[(2E,6E,10E)-3,7,11,15-tetramethylhexadeca-2,6,10,14-tetraen-1-yl]oxy}-4,6,10-trioxa-5-phosphahexacosa-12,16,20,24-tetraen-1-oate 5-oxide → CO2 + 2,3-bis-O-geranylgeranyl-sn-glycero-1-phosphoethanolamine  (cytosol)

Subsystem: archaetidylserine and archaetidylethanolamine biosynthesis